AGORA2 Staphylococcus aureus B40723: Histidine metabolism
Organism: Staphylococcus aureus B40723
17 reactions and 16 genes.

1. ATP phosphoribosyltransferase, EC 2.4.2.17
   ATP + 5-Phospho-alpha-D-ribose 1-diphosphate -> Diphosphate + 1-(5-Phosphoribosyl)-ATP  (cytosol)
   Genes: 1157037.3.2608_2.peg
   MetaNetX MNXR68424

2. phosphoribosyl-ATP pyrophosphatase, EC 3.6.1.31
   Water + 1-(5-Phosphoribosyl)-ATP -> proton + Diphosphate + 1-(5-Phosphoribosyl)-AMP  (cytosol)
   Genes: 1157037.3.2600_5_4.peg
   MetaNetX MNXR4426

3. phosphoribosyl-AMP cyclohydrolase, EC 3.5.4.19
   Water + 1-(5-Phosphoribosyl)-AMP -> 1-(5-Phosphoribosyl)-5-[(5-phosphoribosylamino)methylideneamino]imidazole-4-carboxamide  (cytosol)
   Genes: 1157037.3.2600_5_4.peg
   MetaNetX MNXR4424

4. 1-(5-phosphoribosyl)-5-[(5-phosphoribosylamino)methylideneamino)imidazole-4-carboxamide isomerase, EC 5.3.1.16
   1-(5-Phosphoribosyl)-5-[(5-phosphoribosylamino)methylideneamino]imidazole-4-carboxamide <-> 5-[(5-phospho-1-deoxyribulos-1-ylamino)methylideneamino]-1-(5-phosphoribosyl)imidazole-4-carboxamide  (cytosol)
   Genes: 1157037.3.2602_6.peg
   MetaNetX MNXR4439

5. Imidazole-glycerol-3-phosphate synthase, EC 2.4.2.-
   L-glutamine + 5-[(5-phospho-1-deoxyribulos-1-ylamino)methylideneamino]-1-(5-phosphoribosyl)imidazole-4-carboxamide -> 5-Amino-1-(5-Phospho-D-ribosyl)imidazole-4-carboxamide + D-erythro-1-(Imidazol-4-yl)glycerol 3-phosphate + L-glutamate + proton  (cytosol)
   Genes: 1157037.3.2603_7.peg
   MetaNetX MNXR31741

6. imidazoleglycerol-phosphate dehydratase, EC 4.2.1.19
   D-erythro-1-(Imidazol-4-yl)glycerol 3-phosphate -> Water + 3-(Imidazol-4-yl)-2-oxopropyl phosphate  (cytosol)
   Genes: 1157037.3.2604_8.peg
   MetaNetX MNXR3090

7. Histidinol-phosphate aminotransferase (EC 2.6.1.9)
   2-Oxoglutarate + L-Histidinol phosphate <-> L-glutamate + 3-(Imidazol-4-yl)-2-oxopropyl phosphate  (cytosol)
   Genes: U1G_RS11895 and U1G_RS10010
   MetaNetX MNXR31722

8. histidinol-phosphatase, EC 3.1.3.15
   Water + L-Histidinol phosphate -> L-Histidinol + hydrogenphosphate  (cytosol)
   MetaNetX MNXR2969

9. histidinol dehydrogenase, EC 1.1.1.23
   Water + L-Histidinol + 2 Nicotinamide adenine dinucleotide -> 3 proton + L-histidine + 2 Nicotinamide adenine dinucleotide - reduced  (cytosol)
   Genes: 1157037.3.2606_15.peg
   MetaNetX MNXR2968

10. Histidase, EC 4.3.1.3
   L-histidine -> Ammonium + Urocanate  (cytosol)
   Genes: U1G_RS10225
   MetaNetX MNXR83116

11. Urocanase, EC 4.2.1.49
   Water + Urocanate -> 4-Imidazolone-5-propanoate  (cytosol)
   Genes: U1G_RS08315
   KEGG R02914; MetaNetX MNXR105150

12. Imidazolonepropionase, EC 3.5.2.7
   4-Imidazolone-5-propanoate + Water -> N-Formimidoyl-L-glutamate + proton  (cytosol)
   Genes: U1G_RS08310
   Rhea 23663; KEGG R02288; MetaNetX MNXR100896

13. formimidoylglutamase, EC 3.5.3.8
   N-Formimidoyl-L-glutamate + Water + proton -> Formamide + L-glutamate  (cytosol)
   Genes: U1G_RS08330
   MetaNetX MNXR33152

14. L-histidinol:NAD+ oxidoreductase
   L-Histidinol + Nicotinamide adenine dinucleotide <-> proton + L-Histidinal + Nicotinamide adenine dinucleotide - reduced  (cytosol)
   Genes: U1G_RS10015
   MetaNetX MNXR58251

15. L-histidinal:NAD+ oxidoreductase
   Water + L-Histidinal + Nicotinamide adenine dinucleotide -> 2 proton + L-histidine + Nicotinamide adenine dinucleotide - reduced  (cytosol)
   Genes: U1G_RS10015
   MetaNetX MNXR59227

16. Imidazole Acetaldeyde Dehydrogenase, EC 1.2.1.3
   Water + imidazole-4-acetaldehyde + Nicotinamide adenine dinucleotide -> 2 proton + imidazol-4-ylacetate + Nicotinamide adenine dinucleotide - reduced  (cytosol)
   Genes: U1G_RS06405 or U1G_RS07295
   Rhea 31062; KEGG R04065; MetaNetX MNXR95745

17. iad[c] amidohydrolase, EC 3.5.1.4
   Water + Indole-3-acetamide -> indole-3-acetate + Ammonium  (cytosol)
   Genes: U1G_RS06840
   MetaNetX MNXR81679

Genes: 1157037.3.2608_2.peg, U1G_RS08330, U1G_RS10225, 1157037.3.2606_15.peg, U1G_RS10015, U1G_RS11895, U1G_RS10010, 1157037.3.2603_7.peg, 1157037.3.2604_8.peg, U1G_RS06405, U1G_RS07295, U1G_RS06840, U1G_RS08310, 1157037.3.2600_5_4.peg, 1157037.3.2602_6.peg, U1G_RS08315